One subsystem of iPAE1146 (gregmedlock/psy_recon), a genome-scale metabolic model of Pseudomonas aeruginosa PAO1: 9 reactions and 6 genes.

reaction | equation | compartment | EC | gene rule | PMID
5-amino-6-(5-phosphoribosylamino)uracil reductase | NADP + 5-Amino-6--5-phosphoribitylaminouracil <-> H+ + NADPH + 5-Amino-6--5-phosphoribosylaminouracil | cytoplasm | 1.1.1.193 | ribD [PA4056] | -
GTP cyclohydrolase II | 3 H2O + GTP -> H+ + Formate + PPi + 2,5-Diamino-6-(5'-phosphoribosylamino)-4-pyrimidineone | cytoplasm | 3.5.4.25 | ribB [PA4054] or ribA [PA4047] | -
diaminohydroxyphosphoribosylaminopyrimidine deaminase | H+ + H2O + 2,5-Diamino-6-(5'-phosphoribosylamino)-4-pyrimidineone -> NH3 + 5-Amino-6--5-phosphoribosylaminouracil | cytoplasm | 3.5.4.26 | ribD [PA4056] | -
pyrimidine phosphatase | H2O + 5-Amino-6--5-phosphoribitylaminouracil -> H+ + Phosphate + 4--1-D-Ribitylamino-5-aminouracil | cytoplasm | 3.1.3.-, 3.1.3.104 | - | -
riboflavin synthase | 4--1-D-Ribitylamino-5-aminouracil + 3-4-dihydroxy-2-butanone4-phosphate <-> H+ + 2 H2O + Phosphate + 6-7-Dimethyl-8--1-D-ribityllumazine | cytoplasm | 2.5.1.9 | ribE [PA4053] | -
riboflavin synthase | 2 6-7-Dimethyl-8--1-D-ribityllumazine -> 4--1-D-Ribitylamino-5-aminouracil + Riboflavin | cytoplasm | 2.5.1.9 | ribC [PA4055] and ribE [PA4053] | -
riboflavin kinase | ATP + Riboflavin <-> ADP + FMN | cytoplasm | 2.7.1.26 | ribF [PA4561] | -
FMN adenylyltransferase | ATP + FMN -> FAD + PPi | cytoplasm | 2.7.7.2 | ribF [PA4561] | -
3,4 Dihydroxy-2-butanone-4-phosphate synthase | ribose-5-phosphate -> H+ + Formate + 3-4-dihydroxy-2-butanone4-phosphate | cytoplasm | 4.1.99.12 | ribB [PA4054] | -

Subsystem: Riboflavin metabolism